Pathway: Cobalamin transport and metabolism - Nocardioides sp. Arc9.136
KEGG pathway nocr04980
Organism: Nocardioides sp. Arc9.136 (Prokaryotes > Bacteria > Actinomycetota > Nocardioides)
Genes are placed on KEGG's reference pathway by orthology. The organism may not use every step.
Only part of this genome's gene assignments is listed here.
Class: Organismal Systems > Digestive system

[Interactions and regulation (reference wiring, genes placed by orthology)]
Key: -> activation, -| inhibition, => induced expression, =| repressed expression, --- binding, -+- dissociation, ..> indirect effect, -/- lost interaction, ... state change.
Cobamide coenzyme -> scpA/OSR43_17050 [MUT]
Cobamide coenzyme --- meaB
meaB --- scpA/OSR43_17050 [MUT]

[Genes]
metH (OSR43_10380): 5-methyltetrahydrofolate--homocysteine methyltransferase [K00548; EC 2.1.1.13]
scpA (OSR43_17045): methylmalonyl-CoA mutase [K01847; EC 5.4.99.2]
OSR43_17050: methylmalonyl-CoA mutase [K01847; EC 5.4.99.2]
meaB (OSR43_14810): GTPase [K07588; EC 3.6.5.-]
meaB (OSR43_17040): GTPase [K07588; EC 3.6.5.-]
